LPL_RA12 (Devlin-Moyer/macaw): Drug metabolism - other enzymes
Organism: Lactiplantibacillus plantarum WCFS1
6 reactions and 4 genes.

reaction | equation | compartment | EC | gene rule | PMID
R08232: ATP:5-fluorouridine 5'-phosphotransferase | ATP + 5-Fluorouridine -> ADP + 5-Fluorouridine monophosphate | system | 2.7.1.48 | lp_1562 | -
R08233: ATP:5-fluorodeoxyuridine 5'-phosphotransferase | ATP + 5-Fluorodeoxyuridine -> ADP + 5-Fluorodeoxyuridine monophosphate | system | 2.7.1.21 | lp_2379 | -
R08237: 6-thioinosine 5'-monophosphate:diphosphate phospho-D-ribosyltransferase | 5-Phospho-alpha-D-ribose 1-diphosphate + 6-Mercaptopurine -> Diphosphate + 6-Thioinosine-5'-monophosphate | system | 2.4.2.8 | lp_0546 | -
R08238: 6-methylthiopurine 5'-monophosphate ribonucleotide:diphosphate phospho-D-ribosyltransferase | 5-Phospho-alpha-D-ribose 1-diphosphate + 6-Methylmercaptopurine -> Diphosphate + 6-Methylthiopurine 5'-monophosphate ribonucleotide | system | 2.4.2.8 | lp_0546 | -
R08244: 6-thioxanthine 5'-monophosphate:L-glutamine amido-ligase (AMP-forming) | H2O + ATP + L-Glutamine + 6-Thioxanthine 5'-monophosphate -> Diphosphate + AMP + L-Glutamate + 6-Thioguanosine monophosphate | system | 6.3.5.2 | lp_0914 | -
R08245: 6-thioguanosine monophosphate:diphosphate phospho-D-ribosyltransferase | 5-Phospho-alpha-D-ribose 1-diphosphate + Thioguanine -> Diphosphate + 6-Thioguanosine monophosphate | system | 2.4.2.8 | lp_0546 | -

Genes: lp_1562, lp_2379, lp_0546, lp_0914